A KEGG organism pathway
Organism: Listeria monocytogenes La111 (serotype 1/2a) (Prokaryotes > Bacteria > Bacilli > Listeria)
The steps and any description are KEGG's general ones. This genome's genes are matched to them by orthology.

## Reaction sequence 1
1) Acetyl-[acyl-carrier protein] + Malonyl-[acyl-carrier protein] => Acetoacetyl-[acp]. Acetyl-[acyl-carrier protein] + Malonyl-[acyl-carrier protein] <=> Acetoacetyl-[acp] + CO2 + Acyl-carrier protein (R04355, EC 2.3.1.179). Catalysed by 3-oxoacyl-[acyl-carrier-protein] synthase II: BN418_2651.
2) Acetoacetyl-[acp] => (3R)-3-Hydroxybutanoyl-[acyl-carrier protein]. (3R)-3-Hydroxybutanoyl-[acyl-carrier protein] + NADP+ <=> Acetoacetyl-[acp] + NADPH + H+ (R04533, EC 1.1.1.100). Catalysed by 3-oxoacyl-[acyl-carrier protein] reductase: BN418_1639, BN418_2172.
3) (3R)-3-Hydroxybutanoyl-[acyl-carrier protein] => But-2-enoyl-[acyl-carrier protein]. (3R)-3-Hydroxybutanoyl-[acyl-carrier protein] <=> But-2-enoyl-[acyl-carrier protein] + H2O (R04428, EC 4.2.1.59). Catalysed by 3-hydroxyacyl-[acyl-carrier-protein] dehydratase: BN418_2985.
4) But-2-enoyl-[acyl-carrier protein] => Butyryl-[acp]. Butyryl-[acp] + NAD+ <=> But-2-enoyl-[acyl-carrier protein] + NADH + H+ (R04429, EC 1.3.1.9). Catalysed by enoyl-[acyl-carrier protein] reductase I: BN418_1176; enoyl-[acyl-carrier protein] reductase II: BN418_0951. Alternatively: Butyryl-[acp] + NADP+ <=> But-2-enoyl-[acyl-carrier protein] + NADPH + H+ (R04430, EC 1.3.1.10, 1.3.1.104). Catalysed by enoyl-[acyl-carrier protein] reductase I: BN418_1176; enoyl-[acyl-carrier protein] reductase III: BN418_2021.
5) Butyryl-[acp] + Malonyl-[acyl-carrier protein] => 3-Oxohexanoyl-[acp]. Butyryl-[acp] + Malonyl-[acyl-carrier protein] <=> 3-Oxohexanoyl-[acp] + CO2 + Acyl-carrier protein (R04952, EC 2.3.1.179). Catalysed by 3-oxoacyl-[acyl-carrier-protein] synthase II: BN418_2651.
6) 3-Oxohexanoyl-[acp] => (3R)-3-Hydroxyhexanoyl-[acyl-carrier protein]. (3R)-3-Hydroxyhexanoyl-[acyl-carrier protein] + NADP+ <=> 3-Oxohexanoyl-[acp] + NADPH + H+ (R04953, EC 1.1.1.100). Catalysed by 3-oxoacyl-[acyl-carrier protein] reductase: BN418_1639, BN418_2172.
7) (3R)-3-Hydroxyhexanoyl-[acyl-carrier protein] => trans-Hex-2-enoyl-[acp]. (3R)-3-Hydroxyhexanoyl-[acyl-carrier protein] <=> trans-Hex-2-enoyl-[acp] + H2O (R04954, EC 4.2.1.59). Catalysed by 3-hydroxyacyl-[acyl-carrier-protein] dehydratase: BN418_2985.
8) trans-Hex-2-enoyl-[acp] => Hexanoyl-[acp]. Hexanoyl-[acp] + NAD+ <=> trans-Hex-2-enoyl-[acp] + NADH + H+ (R04955, EC 1.3.1.9). Catalysed by enoyl-[acyl-carrier protein] reductase I: BN418_1176; enoyl-[acyl-carrier protein] reductase II: BN418_0951. Alternatively: Hexanoyl-[acp] + NADP+ <=> trans-Hex-2-enoyl-[acp] + NADPH + H+ (R04956, EC 1.3.1.10, 1.3.1.104). Catalysed by enoyl-[acyl-carrier protein] reductase I: BN418_1176; enoyl-[acyl-carrier protein] reductase III: BN418_2021.
9) Hexanoyl-[acp] + Malonyl-[acyl-carrier protein] => 3-Oxooctanoyl-[acp]. Hexanoyl-[acp] + Malonyl-[acyl-carrier protein] <=> 3-Oxooctanoyl-[acp] + CO2 + Acyl-carrier protein (R04957, EC 2.3.1.179). Catalysed by 3-oxoacyl-[acyl-carrier-protein] synthase II: BN418_2651.
10) 3-Oxooctanoyl-[acp] => (3R)-3-Hydroxyoctanoyl-[acyl-carrier protein]. (3R)-3-Hydroxyoctanoyl-[acyl-carrier protein] + NADP+ <=> 3-Oxooctanoyl-[acp] + NADPH + H+ (R04536, EC 1.1.1.100). Catalysed by 3-oxoacyl-[acyl-carrier protein] reductase: BN418_1639, BN418_2172.
11) (3R)-3-Hydroxyoctanoyl-[acyl-carrier protein] => trans-Oct-2-enoyl-[acp]. (3R)-3-Hydroxyoctanoyl-[acyl-carrier protein] <=> trans-Oct-2-enoyl-[acp] + H2O (R04537, EC 4.2.1.59). Catalysed by 3-hydroxyacyl-[acyl-carrier-protein] dehydratase: BN418_2985.
12) trans-Oct-2-enoyl-[acp] => Octanoyl-[acp]. Octanoyl-[acp] + NAD+ <=> trans-Oct-2-enoyl-[acp] + NADH + H+ (R04958, EC 1.3.1.9). Catalysed by enoyl-[acyl-carrier protein] reductase I: BN418_1176; enoyl-[acyl-carrier protein] reductase II: BN418_0951. Alternatively: Octanoyl-[acp] + NADP+ <=> trans-Oct-2-enoyl-[acp] + NADPH + H+ (R04959, EC 1.3.1.10, 1.3.1.104). Catalysed by enoyl-[acyl-carrier protein] reductase I: BN418_1176; enoyl-[acyl-carrier protein] reductase III: BN418_2021.
13) Octanoyl-[acp] + Malonyl-[acyl-carrier protein] => 3-Oxodecanoyl-[acp]. Octanoyl-[acp] + Malonyl-[acyl-carrier protein] <=> 3-Oxodecanoyl-[acp] + CO2 + Acyl-carrier protein (R04960, EC 2.3.1.179). Catalysed by 3-oxoacyl-[acyl-carrier-protein] synthase II: BN418_2651.
14) 3-Oxodecanoyl-[acp] => (3R)-3-Hydroxydecanoyl-[acyl-carrier protein]. (3R)-3-Hydroxydecanoyl-[acyl-carrier protein] + NADP+ <=> 3-Oxodecanoyl-[acp] + NADPH (R04534, EC 1.1.1.100). Catalysed by 3-oxoacyl-[acyl-carrier protein] reductase: BN418_1639, BN418_2172.
15) (3R)-3-Hydroxydecanoyl-[acyl-carrier protein] => trans-Dec-2-enoyl-[acp]. (3R)-3-Hydroxydecanoyl-[acyl-carrier protein] <=> trans-Dec-2-enoyl-[acp] + H2O (R04535, EC 4.2.1.59). Catalysed by 3-hydroxyacyl-[acyl-carrier-protein] dehydratase: BN418_2985.
16) trans-Dec-2-enoyl-[acp] => Decanoyl-[acp]. Decanoyl-[acp] + NAD+ <=> trans-Dec-2-enoyl-[acp] + NADH + H+ (R04961, EC 1.3.1.9). Catalysed by enoyl-[acyl-carrier protein] reductase I: BN418_1176; enoyl-[acyl-carrier protein] reductase II: BN418_0951. Alternatively: Decanoyl-[acp] + NADP+ <=> trans-Dec-2-enoyl-[acp] + NADPH + H+ (R04962, EC 1.3.1.10, 1.3.1.104). Catalysed by enoyl-[acyl-carrier protein] reductase I: BN418_1176; enoyl-[acyl-carrier protein] reductase III: BN418_2021.
17) Decanoyl-[acp] + Malonyl-[acyl-carrier protein] => 3-Oxododecanoyl-[acp]. Decanoyl-[acp] + Malonyl-[acyl-carrier protein] <=> 3-Oxododecanoyl-[acp] + CO2 + Acyl-carrier protein (R04963, EC 2.3.1.179). Catalysed by 3-oxoacyl-[acyl-carrier-protein] synthase II: BN418_2651.
18) 3-Oxododecanoyl-[acp] => (3R)-3-Hydroxydodecanoyl-[acyl-carrier protein]. (3R)-3-Hydroxydodecanoyl-[acyl-carrier protein] + NADP+ <=> 3-Oxododecanoyl-[acp] + NADPH + H+ (R04964, EC 1.1.1.100). Catalysed by 3-oxoacyl-[acyl-carrier protein] reductase: BN418_1639, BN418_2172.
19) (3R)-3-Hydroxydodecanoyl-[acyl-carrier protein] => trans-Dodec-2-enoyl-[acp]. (3R)-3-Hydroxydodecanoyl-[acyl-carrier protein] <=> trans-Dodec-2-enoyl-[acp] + H2O (R04965, EC 4.2.1.59). Catalysed by 3-hydroxyacyl-[acyl-carrier-protein] dehydratase: BN418_2985.
20) trans-Dodec-2-enoyl-[acp] => Dodecanoyl-[acyl-carrier protein]. Dodecanoyl-[acyl-carrier protein] + NAD+ <=> trans-Dodec-2-enoyl-[acp] + NADH + H+ (R04724, EC 1.3.1.9). Catalysed by enoyl-[acyl-carrier protein] reductase I: BN418_1176; enoyl-[acyl-carrier protein] reductase II: BN418_0951. Alternatively: Dodecanoyl-[acyl-carrier protein] + NADP+ <=> trans-Dodec-2-enoyl-[acp] + NADPH + H+ (R04725, EC 1.3.1.10, 1.3.1.104). Catalysed by enoyl-[acyl-carrier protein] reductase I: BN418_1176; enoyl-[acyl-carrier protein] reductase III: BN418_2021.
21) Dodecanoyl-[acyl-carrier protein] + Malonyl-[acyl-carrier protein] => 3-Oxotetradecanoyl-[acp]. Dodecanoyl-[acyl-carrier protein] + Malonyl-[acyl-carrier protein] <=> 3-Oxotetradecanoyl-[acp] + CO2 + Acyl-carrier protein (R04726, EC 2.3.1.179). Catalysed by 3-oxoacyl-[acyl-carrier-protein] synthase II: BN418_2651.
22) 3-Oxotetradecanoyl-[acp] => (3R)-3-Hydroxytetradecanoyl-[acyl-carrier protein]. (3R)-3-Hydroxytetradecanoyl-[acyl-carrier protein] + NADP+ <=> 3-Oxotetradecanoyl-[acp] + NADPH + H+ (R04566, EC 1.1.1.100). Catalysed by 3-oxoacyl-[acyl-carrier protein] reductase: BN418_1639, BN418_2172.
23) (3R)-3-Hydroxytetradecanoyl-[acyl-carrier protein] => trans-Tetradec-2-enoyl-[acp]. (3R)-3-Hydroxytetradecanoyl-[acyl-carrier protein] <=> trans-Tetradec-2-enoyl-[acp] + H2O (R04568, EC 4.2.1.59). Catalysed by 3-hydroxyacyl-[acyl-carrier-protein] dehydratase: BN418_2985.
24) trans-Tetradec-2-enoyl-[acp] => Tetradecanoyl-[acp]. Tetradecanoyl-[acp] + NAD+ <=> trans-Tetradec-2-enoyl-[acp] + NADH + H+ (R04966, EC 1.3.1.9). Catalysed by enoyl-[acyl-carrier protein] reductase I: BN418_1176; enoyl-[acyl-carrier protein] reductase II: BN418_0951. Alternatively: Tetradecanoyl-[acp] + NADP+ <=> trans-Tetradec-2-enoyl-[acp] + NADPH + H+ (R04967, EC 1.3.1.10, 1.3.1.104). Catalysed by enoyl-[acyl-carrier protein] reductase I: BN418_1176; enoyl-[acyl-carrier protein] reductase III: BN418_2021.
25) Tetradecanoyl-[acp] + Malonyl-[acyl-carrier protein] => 3-Oxohexadecanoyl-[acp]. Tetradecanoyl-[acp] + Malonyl-[acyl-carrier protein] <=> 3-Oxohexadecanoyl-[acp] + CO2 + Acyl-carrier protein (R04968, EC 2.3.1.179). Catalysed by 3-oxoacyl-[acyl-carrier-protein] synthase II: BN418_2651.
26) 3-Oxohexadecanoyl-[acp] => (3R)-3-Hydroxypalmitoyl-[acyl-carrier protein]. (3R)-3-Hydroxypalmitoyl-[acyl-carrier protein] + NADP+ <=> 3-Oxohexadecanoyl-[acp] + NADPH + H+ (R04543, EC 1.1.1.100). Catalysed by 3-oxoacyl-[acyl-carrier protein] reductase: BN418_1639, BN418_2172.
27) (3R)-3-Hydroxypalmitoyl-[acyl-carrier protein] => trans-Hexadec-2-enoyl-[acp]. (3R)-3-Hydroxypalmitoyl-[acyl-carrier protein] <=> trans-Hexadec-2-enoyl-[acp] + H2O (R04544, EC 4.2.1.59). Catalysed by 3-hydroxyacyl-[acyl-carrier-protein] dehydratase: BN418_2985.
28) trans-Hexadec-2-enoyl-[acp] => Hexadecanoyl-[acp]. Hexadecanoyl-[acp] + NAD+ <=> trans-Hexadec-2-enoyl-[acp] + NADH + H+ (R04969, EC 1.3.1.9). Catalysed by enoyl-[acyl-carrier protein] reductase I: BN418_1176; enoyl-[acyl-carrier protein] reductase II: BN418_0951. Alternatively: Hexadecanoyl-[acp] + NADP+ <=> trans-Hexadec-2-enoyl-[acp] + NADPH + H+ (R04970, EC 1.3.1.10, 1.3.1.104). Catalysed by enoyl-[acyl-carrier protein] reductase I: BN418_1176; enoyl-[acyl-carrier protein] reductase III: BN418_2021.

## Reaction sequence 2 (genes listed for only part of it)
1) Acetyl-CoA => Malonyl-CoA. ATP + Acetyl-CoA + HCO3- <=> ADP + Orthophosphate + Malonyl-CoA (R00742, EC 6.4.1.2). Catalysed by acetyl-CoA carboxylase, biotin carboxylase subunit: BN418_1596; acetyl-CoA carboxylase carboxyl transferase subunit alpha: BN418_1840; acetyl-CoA carboxylase carboxyl transferase subunit beta: BN418_1842; acetyl-CoA carboxylase biotin carboxyl carrier protein: BN418_1595.
2) Malonyl-CoA => Malonyl-[acyl-carrier protein]. Reaction R01626. No gene is listed for this step.
3) From the substrate of step 1: Acetyl-CoA => Acetyl-[acyl-carrier protein]. Reaction R01624. No gene is listed for this step.
4) Acetyl-[acyl-carrier protein] + Malonyl-[acyl-carrier protein] => Acetoacetyl-[acp]. Reaction R04355 (BN418_2651), as in step 1 of reaction sequence 1.
  Alternative to steps 3-4: Acetyl-CoA + Malonyl-[acyl-carrier protein] => Acetoacetyl-[acp]. Acetyl-CoA + Malonyl-[acyl-carrier protein] <=> Acetoacetyl-[acp] + CoA + CO2 (R10707, EC 2.3.1.180). Catalysed by 3-oxoacyl-[acyl-carrier-protein] synthase III: BN418_2652.

## Further reactions
  3-Oxohexanoyl-CoA <=> Butanoyl-CoA + Acetyl-CoA. Acetyl-CoA + Butanoyl-CoA <=> CoA + 3-Oxohexanoyl-CoA (R01177, EC 2.3.1.9). Catalysed by acetyl-CoA C-acetyltransferase: BN418_1660.
  Acetoacetyl-CoA <=> Acetyl-CoA. 2 Acetyl-CoA <=> CoA + Acetoacetyl-CoA (R00238, EC 2.3.1.9). Catalysed by acetyl-CoA C-acetyltransferase: BN418_1660.
  Hexadecanoyl-[acp] => 3-Oxostearoyl-[acp]. Hexadecanoyl-[acp] + Malonyl-[acyl-carrier protein] <=> 3-Oxostearoyl-[acp] + Acyl-carrier protein + CO2 (R07762, EC 2.3.1.179). Catalysed by 3-oxoacyl-[acyl-carrier-protein] synthase II: BN418_2651.
  3-Oxostearoyl-[acp] => (3R)-3-Hydroxyoctadecanoyl-[acyl-carrier protein]. 3-Oxostearoyl-[acp] + NADPH + H+ <=> (3R)-3-Hydroxyoctadecanoyl-[acyl-carrier protein] + NADP+ (R07763, EC 1.1.1.100). Catalysed by 3-oxoacyl-[acyl-carrier protein] reductase: BN418_1639, BN418_2172.
  (3R)-3-Hydroxyoctadecanoyl-[acyl-carrier protein] => (2E)-Octadecenoyl-[acp]. (3R)-3-Hydroxyoctadecanoyl-[acyl-carrier protein] <=> (2E)-Octadecenoyl-[acp] + H2O (R07764, EC 2.3.1.-, 4.2.1.-). Catalysed by 3-hydroxyacyl-[acyl-carrier-protein] dehydratase: BN418_2985.
  (2E)-Octadecenoyl-[acp] => Octadecanoyl-[acyl-carrier protein]. (2E)-Octadecenoyl-[acp] + NADH + H+ <=> Octadecanoyl-[acyl-carrier protein] + NAD+ (R07765, EC 1.3.1.9). Catalysed by enoyl-[acyl-carrier protein] reductase I: BN418_1176; enoyl-[acyl-carrier protein] reductase II: BN418_0951.

The pathway described above: Fatty acid metabolism - Listeria monocytogenes La111 (serotype 1/2a)
KEGG pathway lmoe01212
Class: Pathway map

## Modules complete in this genome
  Fatty acid biosynthesis, elongation (M00083)
